One subsystem of SRR9275157.asm1 (Gibbons-Lab/2021_microbiome_course_data), a genome-scale metabolic model of an organism or community that the file does not name: 54 reactions and 10 genes.
The model file names no subsystems; reactions are grouped by the subsystem or pathway that their identifiers have in BiGG, VMH, KEGG or MetaCyc, so a group may be only a fragment of its pathway.

reaction | equation | compartment | EC | gene rule | PMID
2 5 diketo D gluconate transport via diffusion  extracellular to periplasm | 2,5-diketo-D-gluconate [extracellular space] <-> 2,5-diketo-D-gluconate [periplasm] | several | - | - | -
Ketogluconate transport via diffusion  extracellular to periplasm | 2-Dehydro-D-gluconate [extracellular space] <-> 2-Dehydro-D-gluconate [periplasm] | several | - | - | -
3-methylbutanoic acid transport via diffusion (extracellular to periplasm) | 3-Methylbutanoic acid [extracellular space] <-> 3-Methylbutanoic acid [periplasm] | several | - | k141_175_1 or k141_62_99 | -
4-hydroxybenzaldehyde transport via diffusion (extracellular to periplasm) | 4-Hydroxybenzaldehyde [extracellular space] <-> 4-Hydroxybenzaldehyde [periplasm] | several | - | k141_175_1 or k141_62_99 | -
4-Hydroxybenzoate transport (extracellular) | 4-Hydroxybenzoate [extracellular space] <-> 4-Hydroxybenzoate [periplasm] | several | - | k141_175_1 or k141_62_99 | -
4 Oxopentanoate transport via diffusion | 4 Oxopentanoate [extracellular space] <-> 4 Oxopentanoate [periplasm] | several | - | - | -
Ampicilin transport  extracellular | Ampicillin [extracellular space] <-> Ampicillin [periplasm] | several | - | - | -
Arsenate transporter (extracellular to periplasm) | Arsenate [extracellular space] <-> Arsenate [periplasm] | several | - | k141_175_1 or k141_62_99 | -
Benzoate transport via diffusion (extracellular to periplasm) | Benzoate [extracellular space] <-> Benzoate [periplasm] | several | - | k141_175_1 or k141_62_99 | -
L Carnosine transport via diffusion  extracellular to periplasm | L-Carnosine [extracellular space] <-> L-Carnosine [periplasm] | several | - | - | -
Chloramphenicol transport via TolC system | Chloramphenicol [periplasm] + H+ [periplasm] -> Chloramphenicol [extracellular space] + H+ [cytosol] | several | - | k141_46_84 or (k141_103_90 and k141_20_16) or (k141_157_58 and k141_20_16) or (k141_157_57 and k141_157_58 and k141_20_16) | -
Co transport via diffusion (extracellular to periplasm) | Carbon monoxide [extracellular space] <-> Carbon monoxide [periplasm] | several | - | none (spontaneous) | -
Cromate transport via diffusion (extracellular to periplasm) | Chromate [extracellular space] <-> Chromate [periplasm] | several | - | k141_175_1 or k141_62_99 | -
Deoxyadenosine transport via diffusion (extracellular to periplasm) | Deoxyadenosine [extracellular space] <-> Deoxyadenosine [periplasm] | several | - | - | -
Deoxycytidine transport via diffusion (extracellular to periplasm) | Deoxycytidine [extracellular space] <-> Deoxycytidine [periplasm] | several | - | - | -
Doxorubicin transport via TolC system | Doxorubicin [periplasm] + H+ [periplasm] -> Doxorubicin [extracellular space] + H+ [cytosol] | several | - | (k141_103_90 and k141_20_16) or (k141_157_58 and k141_20_16) | -
Deoxyuridine transport via diffusion (extracellular to periplasm) | Deoxyuridine [extracellular space] <-> Deoxyuridine [periplasm] | several | - | - | -
Ferric-dicitrate transport via ton system (extracellular) | Fe(III)dicitrate [extracellular space] + H+ [periplasm] -> Fe(III)dicitrate [periplasm] + H+ [cytosol] | several | - | k141_172_10 | -
Fe-enterobactin transport via ton system (extracellular) | Fe-enterobactin [extracellular space] + H+ [periplasm] -> Fe-enterobactin [periplasm] + H+ [cytosol] | several | - | k141_139_7 | -
Fusidic acid transport via TolC system | Fusidic acid [periplasm] + H+ [periplasm] -> Fusidic acid [extracellular space] + H+ [cytosol] | several | - | (k141_103_90 and k141_20_16) or (k141_157_58 and k141_20_16) | -
Guanine transport via diffusion (extracellular to periplasm) | Guanine [extracellular space] <-> Guanine [periplasm] | several | - | k141_175_1 or k141_62_99 | -
Heptanoate transport via diffusion  extracellular to periplasm | Heptanoate [extracellular space] -> Heptanoate [periplasm] | several | - | - | -
Isobutyrate transport via diffusion (extracellular to periplasm) | Isobutyrate [extracellular space] <-> Isobutyrate [periplasm] | several | - | k141_175_1 or k141_62_99 | -
Indole 3 acetate transport  exterior | Indole 3 acetate [periplasm] <-> Indole 3 acetate [extracellular space] | several | - | - | -
Inosine transport via diffusion (extracellular to periplasm) | Inosine [extracellular space] <-> Inosine [periplasm] | several | - | - | -
MaltoseMaltotriose transport via diffusion (extracellular to periplasm) irreversible | Maltose [extracellular space] -> Maltose [periplasm] | several | - | - | -
1-O-methyl-Beta-D-glucuronate via diffusion (extracellular) | 1-O-methyl-Beta-D-glucuronate [extracellular space] <-> 1-O-methyl-Beta-D-glucuronate [periplasm] | several | - | - | -
M xylene  outer membrane porin transport | M-Xylene [extracellular space] <-> M-Xylene [periplasm] | several | - | - | -
Nitrogen exchange, diffusion (extra-organism to periplasm) | Nitrogen [extracellular space] <-> Nitrogen [periplasm] | several | - | k141_175_1 or k141_62_99 | -
Oxalate:Formate antiporter (extracellular to periplasm) | Oxalate [extracellular space] <-> Oxalate [periplasm] | several | - | k141_175_1 or k141_62_99 | -
Phenylethanol transport difusion | Phenylethyl alcohol [extracellular space] <-> Phenylethyl alcohol [periplasm] | several | - | - | -
7 Phenylheptanoic acid transport via diffusion  extracellular to periplasm | 7 Phenylheptanoic acid [extracellular space] -> 7 Phenylheptanoic acid [periplasm] | several | - | - | -
6 Phenylhexanoic transport via diffusion  extracellular to periplasm | 6 Phenylhexanoic acid [extracellular space] -> 6 Phenylhexanoic acid [periplasm] | several | - | - | -
8 Phenyloctanoic acid transport via diffusion  extracellular to periplasm | 8 Phenyloctanoic acid [extracellular space] -> 8 Phenyloctanoic acid [periplasm] | several | - | - | -
5 Phenylvaleric acid transport via diffusion  extracellular to periplasm | 5 phenylvaleric acid [extracellular space] -> 5 phenylvaleric acid [periplasm] | several | - | - | -
Propanol transport via diffusion (extracellular to periplasm) | 1-Propanol [extracellular space] <-> 1-Propanol [periplasm] | several | - | k141_175_1 or k141_62_99 | -
Pentanoate transport via diffusion (extracellular to periplasm) | Pentanoate [extracellular space] <-> Pentanoate [periplasm] | several | - | k141_175_1 or k141_62_99 | -
P xylene  outer membrane porin transport | P-methyltoluene [extracellular space] <-> P-methyltoluene [periplasm] | several | - | - | -
R 3 Hydroxy acid transport diffusion C50  extracellular to periplasm | 3 Hydroxypentanoic acid [periplasm] <-> 3 Hydroxypentanoic acid [extracellular space] | several | - | - | -
R 3 Hydroxy acid transport diffusion C70  extracellular to periplasm | 3 hydroxyheptanoic acid [periplasm] <-> 3 hydroxyheptanoic acid [extracellular space] | several | - | - | -
R 3 Hydroxyphenyl acid transport diffusion C50  extracellularperiplasm | 3 Hydroxy 5 phenylpentanoic acic [periplasm] <-> 3 Hydroxy 5 phenylpentanoic acic [extracellular space] | several | - | - | -
R 3 Hydroxyphenyl acid transport diffusion C60  extracellularperiplasm | 3 Hydroxy 6 phenylhexanoic acid [periplasm] <-> 3 Hydroxy 6 phenylhexanoic acid [extracellular space] | several | - | - | -
R 3 Hydroxyphenyl acid transport diffusion C70  extracellularperiplasm | 3 Hydroxy 7 phenylheptanoic acid [periplasm] <-> 3 Hydroxy 7 phenylheptanoic acid [extracellular space] | several | - | - | -
R 3 Hydroxyphenyl acid transport diffusion C80  extracellularperiplasm | 3 Hydroxy 8 phenyloctanoic acid [periplasm] <-> 3 Hydroxy 8 phenyloctanoic acid [extracellular space] | several | - | - | -
Salmochelin S4 Fe III transport via ton system extracellular | H+ [periplasm] + Salmochelin-S4-Fe-III [extracellular space] -> H+ [cytosol] + Salmochelin-S4-Fe-III [periplasm] | several | - | k141_139_7 or k141_62_92 | -
Siroheme ton dependend transport system  extracellular to periplasm | H+ [periplasm] + Siroheme [extracellular space] -> H+ [cytosol] + Siroheme [periplasm] | several | - | k141_172_10 | -
Trinitrotoluene transport via diffusion  extracellular to periplasm  irreversible | 2 4 6 Trinitrotoluene [extracellular space] -> 2 4 6 Trinitrotoluene [periplasm] | several | - | - | -
Toluene  outer membrane porin transport | Toluene [extracellular space] <-> Toluene [periplasm] | several | - | k141_175_1 or k141_62_99 | -
Tetracycline transport via TolC system | H+ [periplasm] + Tetracycline [periplasm] -> H+ [cytosol] + Tetracycline [extracellular space] | several | - | k141_46_84 or (k141_103_90 and k141_20_16) or (k141_157_58 and k141_20_16) or (k141_157_57 and k141_157_58 and k141_20_16) | -
Uridine transport via diffusion (extracellular to periplasm) | Uridine [extracellular space] <-> Uridine [periplasm] | several | - | - | -
Novobiocin transport via diffusion (extracellular to periplasm) | Novobiocin [extracellular space] <-> Novobiocin [periplasm] | several | - | none (spontaneous) | -
Novobiocin transport via TolC system | H+ [periplasm] + Novobiocin [periplasm] -> H+ [cytosol] + Novobiocin [extracellular space] | several | - | (k141_103_90 and k141_20_16) or (k141_157_58 and k141_20_16) | -
Protoheme transport irreversible out via diffusion (periplasm to extracellular) | Protoheme [periplasm] -> Protoheme [extracellular space] | several | - | - | -
Heme ton dependend transport system  extracellular to periplasm | H+ [periplasm] + Protoheme [extracellular space] -> H+ [cytosol] + Protoheme [periplasm] | several | - | k141_172_10 | -

Subsystem: Transport, Outer Membrane